KBase model GCF_000757785.1: Citric Acid Cycle
Organism: Pluralibacter gergoviae
3 reactions and 11 genes.
The model file names no subsystems; reactions are grouped by the subsystem or pathway that their identifiers have in BiGG, VMH, KEGG or MetaCyc, so a group may be only a fragment of its pathway.

1. fumarate reductase, EC 1.3.99.1
   Fumarate + 2-Demethylmenaquinol 8 <-> Succinate + 2-Demethylmenaquinone 8  (cytosol)
   Genes: (LG71_RS20795 and LG71_RS06275) or (LG71_RS20805 and LG71_RS20800 and LG71_RS21740 and LG71_RS06260 and LG71_RS06265) or (LG71_RS20795 and LG71_RS06275 and LG71_RS20790 and LG71_RS06270)

2. fumarate reductase, EC 1.3.99.1
   Fumarate + Menaquinol 8 <-> Succinate + Menaquinone 8  (cytosol)
   Genes: (LG71_RS20795 and LG71_RS06275) or (LG71_RS20805 and LG71_RS20800 and LG71_RS21740 and LG71_RS06260 and LG71_RS06265) or (LG71_RS20795 and LG71_RS06275 and LG71_RS20790 and LG71_RS06270)

3. Malate dehydrogenase (menaquinone 8 as acceptor), EC 1.1.99.16
   L-Malate + Menaquinone 8 -> Oxaloacetate + Menaquinol 8  (cytosol)
   Genes: LG71_RS12205 and LG71_RS11990